SRR9205817.asm1 (Gibbons-Lab/2021_microbiome_course_data): Folate biosynthesis
Organism: an organism or community that the file does not name
6 reactions and 4 genes.
The model file names no subsystems; reactions are grouped by the subsystem or pathway that their identifiers have in BiGG, VMH, KEGG or MetaCyc, so a group may be only a fragment of its pathway.

1. DACL
   4-aminobenzoate-glutamate + H2O + H+ <-> 4-Aminobenzoate + D-Glutamate  (cytosol)

2. Dihydropteroate synthase (DHPS)
   2 Amino 4 hydroxy 6 hydroxymethyl 7 8 dihydropteridine + 4-Aminobenzoate -> Dihydropteroate + H2O  (cytosol)
   Genes: k141_144_3

3. Dihydrofolate:NAD+ oxidoreductase (DHFOR), EC 1.5.1.3
   Folate + H+ + NADH -> 7,8-Dihydrofolate + NAD+  (cytosol)
   Genes: k141_134_20

4. Dihydroneopterin aldolase (DHNPA_1)
   Dihydroneopterin -> 2 Amino 4 hydroxy 6 hydroxymethyl 7 8 dihydropteridine + Glycolaldehyde  (cytosol)
   Genes: k141_2_29 or k141_34_10

5. 5,6,7,8-Tetrahydrofolate:NAD+ oxidoreductase (THFOR1), EC 1.5.1.3
   Folate + 2 H+ + 2 NADH -> 2 NAD+ + 5,6,7,8-Tetrahydrofolate  (cytosol)
   Genes: k141_134_20

6. 5,6,7,8-Tetrahydrofolate:NADP+ oxidoreductase (THFOR2), EC 1.5.1.3
   Folate + 2 H+ + 2 NADPH -> 2 NADP+ + 5,6,7,8-Tetrahydrofolate  (cytosol)
   Genes: k141_134_20